LNT-DEGRADATION in an organism or community that the file does not name
Subsystem of SRR22360819_bin.26 (ParkinsonLab/Chicken_microbiome), a genome-scale metabolic model of an organism or community that the file does not name. It holds 15 reactions and 4 genes.

1. ATP phosphohydrolase (disaccharide-importing) (rxn05598_c0), EC 3.6.3.18, 7.5.2.2
   H2O [cytosol] + ATP [cytosol] + LACT [extracellular space] → H+ [cytosol] + ADP [cytosol] + Phosphate [cytosol] + LACT [cytosol]
   Genes: k141_11432_17677_18774

2. Lactose galactohydrolase (rxn00816_c0), EC 3.2.1.108
   H2O + LACT → D-Glucose + Galactose  (cytosol)
   Genes: k141_14912_10012_11643

3. Lactose galactohydrolase (rxn15230_c0), EC 3.2.1.108
   H2O + LACT → Galactose + ALPHA-D-GLUCOSE  (cytosol)
   Genes: k141_14912_10012_11643

4. Lactose galactohydrolase (rxn15582_c0), EC 3.2.1.108
   H2O + LACT → beta D-Galactose + ALPHA-D-GLUCOSE  (cytosol)
   Genes: k141_14912_10012_11643

5. Lactase (rxn15588_c0), EC 3.2.1.108
   H2O + LACT → beta-D-Glucose + beta D-Galactose  (cytosol)
   Genes: k141_14912_10012_11643

6. ATP phosphohydrolase (disaccharide-importing) (rxn05608_c0), EC 3.6.3.18, 7.5.2.2
   H2O [cytosol] + ATP [cytosol] + Amylotriose [extracellular space] → H+ [cytosol] + ADP [cytosol] + Phosphate [cytosol] + Amylotriose [cytosol]
   Genes: k141_11432_17677_18774

7. ATP phosphohydrolase (disaccharide-importing) (rxn10833_c0), EC 3.6.3.18
   H2O [cytosol] + ATP [cytosol] + Maltoheptaose [extracellular space] → H+ [cytosol] + ADP [cytosol] + Phosphate [cytosol] + Maltoheptaose [cytosol]
   Genes: k141_11432_17677_18774

8. ATP phosphohydrolase (disaccharide-importing) (rxn10839_c0), EC 3.6.3.18
   H2O [cytosol] + ATP [cytosol] + TRHL [extracellular space] → H+ [cytosol] + ADP [cytosol] + Phosphate [cytosol] + TRHL [cytosol]
   Genes: k141_11432_17677_18777

9. ATP phosphohydrolase (disaccharide-importing) (rxn18552_c0), EC 3.6.3.18
   H2O [cytosol] + ATP [cytosol] + Stachyose [extracellular space] → H+ [cytosol] + ADP [cytosol] + Phosphate [cytosol] + Stachyose [cytosol]
   Genes: k141_11432_17677_18774

10. ATP phosphohydrolase (lbeta-lactose importing) (rxn90005_c0), EC 3.6.3.18, 7.5.2.2
   H2O [cytosol] + ATP [cytosol] + beta-Lactose [extracellular space] → H+ [cytosol] + ADP [cytosol] + Phosphate [cytosol] + beta-Lactose [cytosol]
   Genes: k141_11432_17677_18774

11. Lactose galactohydrolase (rxn15136_c0), EC 3.2.1.108
   H2O + beta-Lactose → beta-D-Glucose + beta D-Galactose  (cytosol)
   Genes: k141_14912_10012_11643

12. Lactose galactohydrolase (rxn35560_c0), EC 3.2.1.108
   H2O + beta-Lactose → D-Glucose + Galactose  (cytosol)
   Genes: k141_14912_10012_11643

13. Lacto-N-biose ABC transporter (rxn90009_c0), EC 3.6.3.18, 7.5.2.2
   H2O [cytosol] + ATP [cytosol] + Lacto-N-biose [extracellular space] → H+ [cytosol] + ADP [cytosol] + Phosphate [cytosol] + Lacto-N-biose [cytosol]
   Genes: k141_11432_17677_18774

14. beta-D-Galactopyranosyl-(13)-N-acetyl-D-hexosamine:phosphate galactosyltransferase (rxn03634_c0), EC 2.4.1.211
   Phosphate + Lacto-N-biose → N-Acetyl-D-glucosamine + D-Galactose 1-phosphate  (cytosol)
   Genes: k141_30903_24501_26660

15. beta-D-galactopyranosyl-(1->3)-N-acetyl-D-hexosamine:phosphate galactosyltransferase (rxn15537_c0), EC 2.4.1.211
   Phosphate + Lacto-N-biose → D-Galactose 1-phosphate + N-Acetyl-beta-D-glucosamine  (cytosol)
   Genes: k141_30903_24501_26660

Genes: k141_14912_10012_11643, k141_30903_24501_26660, k141_11432_17677_18774, k141_11432_17677_18777